One subsystem of Path2Models BMID000000141428, a genome-scale metabolic model of Bordetella pertussis (strain Tohama I / ATCC BAA-589 / NCTC 13251): 45 reactions and 29 genes.
The model assigns no subsystems; reactions are grouped by the KEGG pathway of their KEGG reaction, so a group may be only a fragment of its pathway. Arrows are two-way because the pipeline did not curate directions.

1. R07765, EC 1.3.1.93
   H(+) + NADH(2-) + (2E)-Octadecenoyl-[acp] <-> Octadecanoyl-[acyl-carrier protein] + NAD(+)  (intracellular)
   Genes: BP1002 or BP3215

2. Acyl-[acyl-carrier-protein],hydrogen-donor:oxygen oxidoreductase, EC 1.14.19.2
   Oleoyl-[acyl-carrier protein] + 2 H2O + an oxidized electron acceptor <-> Octadecanoyl-[acyl-carrier protein] + AH2 + dioxygen  (intracellular)
   Genes: BP1758

3. Hexadecanoyl-[acyl-carrier protein]:malonyl-CoA C-acyltransferase(decarboxylating, oxoacyl- and enoyl-reducing), EC 1.3.1.9, 2.3.1.86
   H(+) + NADH(2-) + trans-Hexadec-2-enoyl-[acp] <-> NAD(+) + palmitoyl-[acyl-carrier protein]  (intracellular)
   Genes: BP1002 or BP3215

4. R07762, EC 2.3.1.179, 2.3.1.199, 2.3.1.41
   CO(2) + 3-Oxostearoyl-[acp] + holo-[acyl-carrier protein] <-> carboxyacetyl-[acyl-carrier protein] + palmitoyl-[acyl-carrier protein]  (intracellular)
   Genes: BP2439

5. Hexadecanoyl-[acyl-carrier protein:malonyl-CoA C-acyltransferase(decarboxylating, oxoacyl- and enoyl-reducing and thioester-hydrolysing), EC 1.3.1.10, 2.3.1.85
   H(+) + trans-Hexadec-2-enoyl-[acp] + NADPH <-> NADP(+) + palmitoyl-[acyl-carrier protein]  (intracellular)
   Genes: BP1002 or BP3215

6. R07763, EC 1.1.1.100
   H(+) + 3-Oxostearoyl-[acp] + NADPH <-> 3-Hydroxyoctadecanoyl-[acp] + NADP(+)  (intracellular)
   Genes: BP0466 or BP0772 or BP0813 or BP0859 or BP1128 or BP1668 or BP1672 or BP1785 or BP2441 or BP2554 or BP3010

7. R07764, EC 4.2.1.134
   H2O + (2E)-Octadecenoyl-[acp] <-> 3-Hydroxyoctadecanoyl-[acp]  (intracellular)
   Genes: BP1430

8. (3R)-3-Hydroxypalmitoyl-[acyl-carrier-protein]:NADP+ oxidoreductase, EC 1.1.1.100, 2.3.1.85, 2.3.1.86
   H(+) + 3-oxopalmitoyl-[acyl-carrier protein] + NADPH <-> (3R)-3-Hydroxypalmitoyl-[acyl-carrier protein] + NADP(+)  (intracellular)
   Genes: BP0466 or BP0772 or BP0813 or BP0859 or BP1128 or BP1668 or BP1672 or BP1785 or BP2441 or BP2554 or BP3010

9. (3R)-3-Hydroxypalmitoyl-[acyl-carrier-protein] hydro-lyase, EC 2.3.1.85, 2.3.1.86, 4.2.1.59, 4.2.1.61
   H2O + trans-Hexadec-2-enoyl-[acp] <-> (3R)-3-Hydroxypalmitoyl-[acyl-carrier protein]  (intracellular)
   Genes: BP1430

10. (3R)-3-Hydroxytetradecanoyl-[acyl-carrier-protein]:NADP+ oxidoreductase, EC 1.1.1.100, 2.3.1.85, 2.3.1.86
   H(+) + 3-Oxotetradecanoyl-[acp] + NADPH <-> (3R)-3-Hydroxytetradecanoyl-[acyl-carrier protein] + NADP(+)  (intracellular)
   Genes: BP0466 or BP0772 or BP0813 or BP0859 or BP1128 or BP1668 or BP1672 or BP1785 or BP2441 or BP2554 or BP3010

11. (3R)-3-Hydroxypalmitoyl-[acyl-carrier-protein] hydro-lyase, EC 2.3.1.85, 2.3.1.86, 4.2.1.59, 4.2.1.61
   H2O + trans-Tetradec-2-enoyl-[acp] <-> (3R)-3-Hydroxytetradecanoyl-[acyl-carrier protein]  (intracellular)
   Genes: BP1430

12. (3R)-3-Hydroxydodecanoyl-[acyl-carrier-protein]:NADP+ oxidoreductase, EC 1.1.1.100, 2.3.1.85, 2.3.1.86
   H(+) + 3-Oxododecanoyl-[acp] + NADPH <-> (R)-3-Hydroxydodecanoyl-[acp] + NADP(+)  (intracellular)
   Genes: BP0466 or BP0772 or BP0813 or BP0859 or BP1128 or BP1668 or BP1672 or BP1785 or BP2441 or BP2554 or BP3010

13. (3R)-3-Hydroxybutanoyl-[acyl-carrier-protein] hydro-lyase, EC 2.3.1.85, 2.3.1.86, 4.2.1.58, 4.2.1.59, 4.2.1.60, 4.2.1.61
   H2O + trans-Dodec-2-enoyl-[acp] <-> (R)-3-Hydroxydodecanoyl-[acp]  (intracellular)
   Genes: BP1430

14. (3R)-3-Hydroxydecanoyl-[acyl-carrier-protein]:NADP+ oxidoreductase, EC 1.1.1.100, 2.3.1.85, 2.3.1.86
   H(+) + 3-Oxodecanoyl-[acp] + NADPH <-> (3R)-3-Hydroxydecanoyl-[acyl-carrier protein] + NADP(+)  (intracellular)
   Genes: BP0466 or BP0772 or BP0813 or BP0859 or BP1128 or BP1668 or BP1672 or BP1785 or BP2441 or BP2554 or BP3010

15. (3R)-3-Hydroxybutanoyl-[acyl-carrier-protein] hydro-lyase, EC 2.3.1.85, 2.3.1.86, 4.2.1.58, 4.2.1.59, 4.2.1.60, 4.2.1.61
   H2O + trans-Dec-2-enoyl-[acp] <-> (3R)-3-Hydroxydecanoyl-[acyl-carrier protein]  (intracellular)
   Genes: BP1430

16. (3R)-3-Hydroxyoctanoyl-[acyl-carrier-protein]:NADP+ oxidoreductase, EC 1.1.1.100, 2.3.1.85, 2.3.1.86
   H(+) + 3-Oxooctanoyl-[acp] + NADPH <-> (3R)-3-Hydroxyoctanoyl-[acyl-carrier protein] + NADP(+)  (intracellular)
   Genes: BP0466 or BP0772 or BP0813 or BP0859 or BP1128 or BP1668 or BP1672 or BP1785 or BP2441 or BP2554 or BP3010

17. (3R)-3-Hydroxybutanoyl-[acyl-carrier-protein] hydro-lyase, EC 2.3.1.85, 2.3.1.86, 4.2.1.58, 4.2.1.59, 4.2.1.61
   H2O + trans-Oct-2-enoyl-[acp] <-> (3R)-3-Hydroxyoctanoyl-[acyl-carrier protein]  (intracellular)
   Genes: BP1430

18. (3R)-3-Hydroxyhexanoyl-[acyl-carrier-protein]:NADP+ oxidoreductase, EC 1.1.1.100, 2.3.1.85, 2.3.1.86
   H(+) + 3-Oxohexanoyl-[acp] + NADPH <-> (R)-3-Hydroxyhexanoyl-[acp] + NADP(+)  (intracellular)
   Genes: BP0466 or BP0772 or BP0813 or BP0859 or BP1128 or BP1668 or BP1672 or BP1785 or BP2441 or BP2554 or BP3010

19. (3R)-3-Hydroxybutanoyl-[acyl-carrier-protein] hydro-lyase, EC 2.3.1.85, 2.3.1.86, 4.2.1.58, 4.2.1.59
   H2O + trans-Hex-2-enoyl-[acp] <-> (R)-3-Hydroxyhexanoyl-[acp]  (intracellular)
   Genes: BP1430

20. (3R)-3-Hydroxybutanoyl-[acyl-carrier protein]:NADP+ oxidoreductase, EC 1.1.1.100, 2.3.1.85, 2.3.1.86
   H(+) + acetoacetyl-[acyl-carrier protein] + NADPH <-> NADP(+) + (3R)-3-Hydroxybutanoyl-[acyl-carrier protein]  (intracellular)
   Genes: BP0466 or BP0772 or BP0813 or BP0859 or BP1128 or BP1668 or BP1672 or BP1785 or BP2441 or BP2554 or BP3010

21. (3R)-3-Hydroxybutanoyl-[acyl-carrier-protein] hydro-lyase, EC 4.2.1.58, 4.2.1.59
   H2O + But-2-enoyl-[acyl-carrier protein] <-> (3R)-3-Hydroxybutanoyl-[acyl-carrier protein]  (intracellular)
   Genes: BP1430

22. Tetradecanoyl-[acyl-carrier protein]:malonyl-CoA C-acyltransferase(decarboxylating, oxoacyl- and enoyl-reducing and thioester-hydrolysing), EC 1.3.1.10, 2.3.1.85
   H(+) + trans-Tetradec-2-enoyl-[acp] + NADPH <-> NADP(+) + myristoyl-[acyl-carrier protein]  (intracellular)
   Genes: BP1002 or BP3215

23. Tetradecanoyl-[acyl-carrier protein]:malonyl-[acyl-carrier-protein] C-acyltransferase (decarboxylating), EC 2.3.1.179, 2.3.1.180, 2.3.1.41, 2.3.1.85, 2.3.1.86
   CO(2) + 3-oxopalmitoyl-[acyl-carrier protein] + holo-[acyl-carrier protein] <-> carboxyacetyl-[acyl-carrier protein] + myristoyl-[acyl-carrier protein]  (intracellular)
   Genes: BP2439

24. Acyl-[acyl-carrier-protein]:malonyl-[acyl-carrier-protein] C-acyltransferase (decarboxylating), EC 2.3.1.179, 2.3.1.180, 2.3.1.41, 2.3.1.85, 2.3.1.86
   acetyl-[acyl-carrier protein] + carboxyacetyl-[acyl-carrier protein] <-> acetoacetyl-[acyl-carrier protein] + CO(2) + holo-[acyl-carrier protein]  (intracellular)
   Genes: BP2443 or BP2439

25. acetyl-CoA:[acyl-carrier-protein] S-acetyltransferase, EC 2.3.1.179, 2.3.1.180, 2.3.1.38, 2.3.1.41, 2.3.1.85, 2.3.1.86
   CoA + acetyl-[acyl-carrier protein] <-> acetyl-CoA(4-) + holo-[acyl-carrier protein]  (intracellular)
   Genes: BP2443 or MetaCyc_BP2443_MONOMER

26. dodecanoyl-[acyl-carrier-protein]:malonyl-[acyl-carrier-protein] C-acyltransferase (decarboxylating), EC 2.3.1.179, 2.3.1.180, 2.3.1.41, 2.3.1.85, 2.3.1.86
   CO(2) + 3-Oxotetradecanoyl-[acp] + holo-[acyl-carrier protein] <-> carboxyacetyl-[acyl-carrier protein] + a dodecanoyl-[acp]  (intracellular)
   Genes: BP2439

27. Dodecanoyl-[acyl-carrier protein]:malonyl-CoA C-acyltransferase(decarboxylating, oxoacyl- and enoyl-reducing), EC 1.3.1.9, 2.3.1.86
   H(+) + NADH(2-) + trans-Dodec-2-enoyl-[acp] <-> a dodecanoyl-[acp] + NAD(+)  (intracellular)
   Genes: BP1002 or BP3215

28. Dodecanoyl-[acyl-carrier protein]: malonyl-CoA C-acyltransferase(decarboxylating, oxoacyl- and enoyl-reducing and thioester-hydrolysing), EC 1.3.1.10, 2.3.1.85
   H(+) + trans-Dodec-2-enoyl-[acp] + NADPH <-> NADP(+) + a dodecanoyl-[acp]  (intracellular)
   Genes: BP1002 or BP3215

29. Dodecanoyl-[acyl-carrier-protein] hydrolase, EC 3.1.2.14, 3.1.2.21
   H2O + a dodecanoyl-[acp] <-> H(+) + laurate + holo-[acyl-carrier protein]  (intracellular)

30. Decanoyl-[acyl-carrier protein]:malonyl-[acyl-carrier-protein] C-acyltransferase (decarboxylating), EC 2.3.1.179, 2.3.1.180, 2.3.1.41, 2.3.1.85, 2.3.1.86
   CO(2) + 3-Oxododecanoyl-[acp] + holo-[acyl-carrier protein] <-> decanoyl-[acyl-carrier protein] + carboxyacetyl-[acyl-carrier protein]  (intracellular)
   Genes: BP2439

31. Decanoyl-[acyl-carrier protein]:malonyl-CoA C-acyltransferase(decarboxylating, oxoacyl- and enoyl-reducing), EC 1.3.1.9, 2.3.1.86
   H(+) + NADH(2-) + trans-Dec-2-enoyl-[acp] <-> decanoyl-[acyl-carrier protein] + NAD(+)  (intracellular)
   Genes: BP1002 or BP3215

32. Decanoyl-[acyl-carrier protein]:malonyl-CoA C-acyltransferase(decarboxylating, oxoacyl- and enoyl-reducing and thioester-hydrolysing), EC 1.3.1.10, 2.3.1.85
   H(+) + trans-Dec-2-enoyl-[acp] + NADPH <-> decanoyl-[acyl-carrier protein] + NADP(+)  (intracellular)
   Genes: BP1002 or BP3215

33. Octanoyl-[acyl-carrier protein]:malonyl-CoA C-acyltransferase(decarboxylating, oxoacyl- and enoyl-reducing and thioester-hydrolysing), EC 1.3.1.10, 2.3.1.85
   H(+) + trans-Oct-2-enoyl-[acp] + NADPH <-> NADP(+) + octanoyl-[acyl-carrier protein]  (intracellular)
   Genes: BP1002 or BP3215

34. Hexanoyl-[acyl-carrier protein]:oxoacyl- and enoyl-reducing and thioester-hydrolysing), EC 1.3.1.10, 2.3.1.85
   H(+) + trans-Hex-2-enoyl-[acp] + NADPH <-> Hexanoyl-[acp] + NADP(+)  (intracellular)
   Genes: BP1002 or BP3215

35. hexanoyl-[acyl-carrier protein]:malonyl-[acyl-carrier-protein] C-acyltransferase (decarboxylating), EC 2.3.1.179, 2.3.1.180, 2.3.1.41, 2.3.1.85, 2.3.1.86
   CO(2) + 3-Oxooctanoyl-[acp] + holo-[acyl-carrier protein] <-> carboxyacetyl-[acyl-carrier protein] + Hexanoyl-[acp]  (intracellular)
   Genes: BP2439

36. Hexanoyl-[acyl-carrier protein]:malonyl-CoA C-acyltransferase(decarboxylating, oxoacyl- and enoyl-reducing), EC 1.3.1.9, 2.3.1.86
   H(+) + NADH(2-) + trans-Hex-2-enoyl-[acp] <-> Hexanoyl-[acp] + NAD(+)  (intracellular)
   Genes: BP1002 or BP3215

37. Tetradecanoyl-[acyl-carrier protein]:malonyl-CoA C-acyltransferase(decarboxylating, oxoacyl- and enoyl-reducing), EC 1.3.1.9, 2.3.1.86
   H(+) + NADH(2-) + trans-Tetradec-2-enoyl-[acp] <-> myristoyl-[acyl-carrier protein] + NAD(+)  (intracellular)
   Genes: BP1002 or BP3215

38. Octanoyl-[acyl-carrier protein]:malonyl-CoA C-acyltransferase(decarboxylating, oxoacyl- and enoyl-reducing), EC 1.3.1.9, 2.3.1.86
   H(+) + NADH(2-) + trans-Oct-2-enoyl-[acp] <-> NAD(+) + octanoyl-[acyl-carrier protein]  (intracellular)
   Genes: BP1002 or BP3215

39. Butyryl-[acyl-carrier protein]:malonyl-CoA C-acyltransferase(decarboxylating, oxoacyl- and enoyl-reducing), EC 1.3.1.9, 2.3.1.86
   H(+) + NADH(2-) + But-2-enoyl-[acyl-carrier protein] <-> Butyryl-[acp] + NAD(+)  (intracellular)
   Genes: BP1002 or BP3215

40. butyryl-[acyl-carrier protein]:malonyl-[acyl-carrier-protein] C-acyltransferase (decarboxylating), EC 2.3.1.179, 2.3.1.180, 2.3.1.41, 2.3.1.85, 2.3.1.86
   CO(2) + 3-Oxohexanoyl-[acp] + holo-[acyl-carrier protein] <-> carboxyacetyl-[acyl-carrier protein] + Butyryl-[acp]  (intracellular)
   Genes: BP2439

41. Butyryl-[acyl-carrier protein]:malonyl-CoA C-acyltransferase(decarboxylating, oxoacyl- and enoyl-reducing and thioester-hydrolysing), EC 1.3.1.10
   H(+) + But-2-enoyl-[acyl-carrier protein] + NADPH <-> Butyryl-[acp] + NADP(+)  (intracellular)
   Genes: BP1002 or BP3215

42. Octanoyl-[acyl-carrier protein]:malonyl-[acyl-carrier-protein] C-acyltransferase (decarboxylating), EC 2.3.1.179, 2.3.1.180, 2.3.1.41, 2.3.1.85, 2.3.1.86
   CO(2) + 3-Oxodecanoyl-[acp] + holo-[acyl-carrier protein] <-> carboxyacetyl-[acyl-carrier protein] + octanoyl-[acyl-carrier protein]  (intracellular)
   Genes: BP2439

43. Malonyl-CoA:[acyl-carrier-protein] S-malonyltransferase, EC 2.3.1.0, 2.3.1.39, 2.3.1.85, 2.3.1.86
   CoA + carboxyacetyl-[acyl-carrier protein] <-> malonyl-CoA(5-) + holo-[acyl-carrier protein]  (intracellular)
   Genes: BP2442

44. Acetyl-CoA:carbon-dioxide ligase (ADP-forming), EC 6.4.1.2
   H(+) + malonyl-CoA(5-) + ADP + phosphate <-> acetyl-CoA(4-) + ATP + bicarbonate  (intracellular)
   Genes: BP0883 or BP0889 or BP1910 or BP2996 or BP2997 or BP3591

45. Palmitate:CoA ligase (AMP-forming), EC 6.2.1.12, 6.2.1.3
   diphosphate(3-) + AMP + palmitoyl-CoA <-> palmitate + CoA + ATP  (intracellular)
   Genes: BP0532 or BP1099 or BP2811 or MetaCyc_BP2811_MONOMER

Genes: BP1002, BP3215, BP1430, BP2439, BP0466, BP0772, BP0813, BP0859, BP1128, BP1668, BP1672, BP1785, BP2441, BP2554, BP3010, BP2443, MetaCyc_BP2443_MONOMER, BP2442, BP0532, BP1099, BP2811, MetaCyc_BP2811_MONOMER, BP0883, BP0889, BP1910, BP2996, BP2997, BP3591, BP1758

Subsystem: Fatty acid biosynthesis